SRR9206189.asm1 (Gibbons-Lab/2021_microbiome_course_data): Other Amino Acid Metabolism
Organism: an organism or community that the file does not name
3 reactions and 2 genes.
The model file names no subsystems; reactions are grouped by the subsystem or pathway that their identifiers have in BiGG, VMH, KEGG or MetaCyc, so a group may be only a fragment of its pathway.

reaction | equation | compartment | EC | gene rule | PMID
AMID4: Amidase | Acetamide + H2O -> Acetate + Ammonium | cytosol | 3.5.1.4 | k141_51_273 | -
CHOLD: Choline dehydrogenase | Choline + NAD+ -> Betaine aldehyde + H+ + NADH | cytosol | 1.1.1.1 | k141_5_90 | -
NH4OHDs: NH4OH dissociation | H+ + Ammonium hydroxide <-> H2O + Ammonium | cytosol | - | - | -

Genes: k141_51_273, k141_5_90